One subsystem of Generated from BioCyc Pathway/Genome Database (bernardnguyen/RetSynth), a genome-scale metabolic model of an organism or community that the file does not name: 9 reactions and 4 genes.

1. RXN-16865
   8-O-methyl-13-carboxynorjavanicin + H+ -> 8-O-methyl-fusarubinlactone  (CCO-CYTOSOL)

2. RXN-16858, EC 2.1.1.-
   fusarubinaldehyde + S-adenosyl-L-methionine -> 8-O-methylfusarubinaldehyde + S-adenosyl-L-homocysteine + H+  (CCO-CYTOSOL)
   Genes: G-44118

3. RXN-16859, EC 1.14.13.-
   8-O-methylfusarubinaldehyde + NADPH + H+ + oxygen -> 8-O-methyl-5-hydroxy-fusarubinaldehyde + NADP+ + H2O  (CCO-CYTOSOL)
   Genes: G-44117

4. RXN-16860, EC 1.14.13.-
   8-O-methyl-5-hydroxy-fusarubinaldehyde + NADPH + H+ + oxygen -> 8-O-methyl-5,10-dihydroxy-fusarubinaldehdye + NADP+ + H2O  (CCO-CYTOSOL)
   Genes: G-44117

5. RXN-16861, EC 1.1.1.-
   8-O-methyl-5,10-dihydroxy-fusarubinaldehdye -> 8-O-methylfusarubin alcohol  (CCO-CYTOSOL)
   Genes: G-44117

6. RXN-16862
   8-O-methylfusarubin alcohol -> 8-O-methylfusarubin  (CCO-CYTOSOL)

7. RXN-16857, EC 2.1.1.-
   6-O-demethylfusarubinaldehyde + S-adenosyl-L-methionine -> fusarubinaldehyde + S-adenosyl-L-homocysteine + H+  (CCO-CYTOSOL)
   Genes: G-44118

8. RXN-16855, EC 2.3.1.-
   acetyl-CoA + 6 malonyl-CoA + a holo-[acyl-carrier protein] + 6 H+ -> pentadecane-2,4,6,8,10,12,14-heptonyl-[acp] + 7 CoA + 6 CO2  (CCO-CYTOSOL)
   Genes: (G-44119) or (G-44116)

9. RXN-16856, EC 2.3.1.-
   pentadecane-2,4,6,8,10,12,14-heptonyl-[acp] + NAD(P)H + H+ -> 6-O-demethylfusarubinaldehyde + a holo-[acyl-carrier protein] + 2 H2O + NAD(P)+  (CCO-CYTOSOL)
   Genes: (G-44119) or (G-44116)

Subsystem: 8-O-methylfusarubin biosynthesis